One subsystem of Gut microbiome atlas model msp_1639, a genome-scale metabolic model of Desulfovibrio sp. An276 (metagenomic species pangenome msp_1639): 10 reactions.
The model file names no subsystems; reactions are grouped by the subsystem or pathway that their identifiers have in BiGG, VMH, KEGG or MetaCyc, so a group may be only a fragment of its pathway.

- UDP-glucose <-> UDP-galactose in the cytosol. UDPglucose 4-epimerase (EC 5.1.3.2), no gene assigned.
- UDP-galactose <-> UDP-D-galacto-1,4-furanose in the cytosol. UDP-D-galactopyranose furanomutase (EC 5.4.99.9), no gene assigned.
- UDP-glucose + D-Galactose 1-phosphate <-> UDP-galactose + Glucose-1-phosphate in the cytosol. UDPglucose:alpha-D-galactose-1-phosphate uridylyltransferase (EC 2.7.7.12), no gene assigned.
- ATP + Galactose -> ADP + D-Galactose 1-phosphate in the cytosol. ATP:D-galactose 1-phosphotransferase (EC 2.7.1.6), no gene assigned.
- ATP + D-Tagatose 6-phosphate -> ADP + D-Tagatose 1,6-biphosphate in the cytosol. ATP:D-tagatose-6-phosphate 1-phosphotransferase (EC 2.7.1.11, 2.7.1.144, 2.7.1.145, 2.7.1.56), no gene assigned.
- ITP + D-Tagatose 6-phosphate <-> IDP + D-Tagatose 1,6-biphosphate in the cytosol. ITP:D-Tagatose 6-phosphate 1-phosphotransferase (EC 2.7.1.11), no gene assigned.
- CTP + D-Tagatose 6-phosphate -> CDP + D-Tagatose 1,6-biphosphate in the cytosol. CTP:D-Tagatose 6-phosphate 1-phosphotransferase (EC 2.7.1.11), no gene assigned.
- UTP + D-Tagatose 6-phosphate -> UDP + D-Tagatose 1,6-biphosphate in the cytosol. UTP:D-Tagatose 6-phosphate 1-phosphotransferase (EC 2.7.1.11), no gene assigned.
- NADH + H+ + Galactose <-> NAD + Dulcose in the cytosol. D-Galactose:NAD+ 1-oxidoreductase (EC 1.1.1.21), no gene assigned.
- NADPH + H+ + Galactose <-> NADP + Dulcose in the cytosol. D-Galactose:NADP+ 1-oxidoreductase (EC 1.1.1.21), no gene assigned.

Subsystem: Galactose metabolism